One subsystem of A. shahii H1 (complicatedZ/CGP), a genome-scale metabolic model of an organism or community that the file does not name: 3 reactions and 4 genes.
The model file names no subsystems; reactions are grouped by the subsystem or pathway that their identifiers have in BiGG, VMH, KEGG or MetaCyc, so a group may be only a fragment of its pathway.

- 2 H2O + O2 => 2 H2O2 in the cytosol. hydrogen-peroxide:hydrogen-peroxide oxidoreductase (EC 1.11.1.21, 1.11.1.6), encoded by MIGLMCHO_01361.
- 4-Hydroxy-2-oxoglutarate <=> Pyruvate + Glyoxalate in the cytosol. 4-hydroxy-2-oxoglutarate glyoxylate-lyase (pyruvate-forming) (EC 4.1.3.16, 4.1.3.42), encoded by MIGLMCHO_02913 and MIGLMCHO_02913.
- H2O + 2-Phosphoglycolate => Phosphate + Glycolate in the cytosol. 2-Phosphoglycolate phosphohydrolase (EC 3.1.3.18), encoded by MIGLMCHO_02658 or MIGLMCHO_00369.

Subsystem: Glyoxylate and dicarboxylate metabolism